2-Oxocarboxylic acid metabolism - Chlamydia psittaci 01DC11
KEGG pathway chs01210
Organism: Chlamydia psittaci 01DC11 (Prokaryotes > Bacteria > Chlamydiota > Chlamydia)
Genes are placed on KEGG's reference pathway by orthology. The organism may not use every step.
Class: Pathway map

2-Oxocarboxylic acids, also called 2-oxo acids and alpha-keto acids, are the most elementary set of metabolites that includes pyruvate (2-oxopropanoate), 2-oxobutanoate, oxaloacetate (2-oxosuccinate) and 2-oxoglutarate. This diagram illustrates the architecture of chain extension and modification reaction modules for 2-oxocarboxylic acids. The chain extension module RM001 is a tricarboxylic pathway where acetyl-CoA derived carbon is used to extend the chain length by one. The chain modification modules RM002 (including RM032) and RM033, together with a reductive amination step (RC00006 or RC00036), generate basic and branched-chain amino acids, respectively. The modification module RM030 is used in the biosynthesis of glucosinolates, a class of plant secondary metabolites, for conversion to oxime followed by addition of thio-glucose moiety. Furthermore, the chain extension from 2-oxoadipate to 2-oxosuberate is followed by coenzyme B biosynthesis in methonogenic archaea.

Reactions:
  L-Aspartate => 4-Phospho-L-aspartate. ATP + L-Aspartate <=> ADP + 4-Phospho-L-aspartate (R00480, EC 2.7.2.4). Catalysed by aspartate kinase: CPS0A_0773.
  4-Phospho-L-aspartate => L-Aspartate 4-semialdehyde. L-Aspartate 4-semialdehyde + Orthophosphate + NADP+ <=> 4-Phospho-L-aspartate + NADPH + H+ (R02291, EC 1.2.1.11). Catalysed by aspartate-semialdehyde dehydrogenase: asd (CPS0A_0774).
  Links 2-Oxoglutarate + L-Phenylalanine and L-Glutamate + Phenylpyruvate. L-Phenylalanine + 2-Oxoglutarate <=> Phenylpyruvate + L-Glutamate (R00694, EC 2.6.1.1). Catalysed by aspartate aminotransferase: CPS0A_0006.
  Links 2-Oxoglutarate + L-Tyrosine and L-Glutamate + 3-(4-Hydroxyphenyl)pyruvate. L-Tyrosine + 2-Oxoglutarate <=> 3-(4-Hydroxyphenyl)pyruvate + L-Glutamate (R00734, EC 2.6.1.1). Catalysed by aspartate aminotransferase: CPS0A_0006.
  2-Oxoglutarate => Succinyl-CoA. 2-Oxoglutarate + CoA + NAD+ <=> Succinyl-CoA + CO2 + NADH + H+ (R08549, EC 1.2.1.105). Catalysed by 2-oxoglutarate dehydrogenase E1 component: sucA (CPS0A_0462); dihydrolipoyl dehydrogenase: lpdA (CPS0A_1012); 2-oxoglutarate dehydrogenase E2 component (dihydrolipoamide succinyltransferase): CPS0A_0250, sucB (CPS0A_0463).
  2-Oxoadipate => Glutaryl-CoA. 2-Oxoadipate + CoA + NAD+ <=> Glutaryl-CoA + CO2 + NADH + H+ (R01933, EC 1.2.1.-). Catalysed by dihydrolipoyl dehydrogenase: lpdA; 2-oxoglutarate dehydrogenase E2 component (dihydrolipoamide succinyltransferase): CPS0A_0250, sucB.
  Pyruvate => Acetyl-CoA. Pyruvate + CoA + NAD+ <=> Acetyl-CoA + CO2 + NADH + H+ (R00209, EC 1.2.1.104). Catalysed by pyruvate dehydrogenase E1 component subunit alpha: pdhA (CPS0A_0525); pyruvate dehydrogenase E1 component subunit beta: CPS0A_0524; dihydrolipoyl dehydrogenase: lpdA; pyruvate dehydrogenase E2 component (dihydrolipoyllysine-residue acetyltransferase): CPS0A_0523.
  3-Methyl-2-oxobutanoic acid => 2-Methylpropanoyl-CoA. 3-Methyl-2-oxobutanoic acid + CoA + NAD+ <=> 2-Methylpropanoyl-CoA + CO2 + NADH + H+ (R01210, EC 1.2.1.25). Catalysed by dihydrolipoyl dehydrogenase: lpdA; 2-oxoisovalerate dehydrogenase E1 component: CPS0A_0363.
  (S)-3-Methyl-2-oxopentanoic acid => (S)-2-Methylbutanoyl-CoA. (S)-3-Methyl-2-oxopentanoic acid + CoA + NAD+ <=> (S)-2-Methylbutanoyl-CoA + CO2 + NADH + H+ (R03171, EC 1.2.1.25). Catalysed by dihydrolipoyl dehydrogenase: lpdA; 2-oxoisovalerate dehydrogenase E1 component: CPS0A_0363.
  Oxaloacetate <=> L-Aspartate. L-Aspartate + 2-Oxoglutarate <=> Oxaloacetate + L-Glutamate (R00355, EC 2.6.1.1). Catalysed by aspartate aminotransferase: CPS0A_0006.
  4-Methyl-2-oxopentanoate => 3-Methylbutanoyl-CoA. 4-Methyl-2-oxopentanoate + CoA + NAD+ <=> 3-Methylbutanoyl-CoA + CO2 + NADH + H+ (R01651, EC 1.2.1.25). Catalysed by dihydrolipoyl dehydrogenase: lpdA; 2-oxoisovalerate dehydrogenase E1 component: CPS0A_0363.

Modules complete in this genome:
  Citrate cycle, second carbon oxidation, 2-oxoglutarate => oxaloacetate (M00011)
  Pyruvate oxidation, pyruvate => acetyl-CoA (M00307)
